A KEGG organism pathway
Organism: Mycobacterium tuberculosis EAI5 (Prokaryotes > Bacteria > Actinomycetota > Mycobacterium)
Derived from the reference map by orthology, which does not show that the pathway is active here.

Reactions:
- L-Methionine => S-Adenosyl-L-methionine. Orthophosphate + Diphosphate + S-Adenosyl-L-methionine <=> ATP + L-Methionine + H2O (R00177, EC 2.5.1.6). Catalysed by S-adenosylmethionine synthetase: M943_07305.
- cis-beta-D-Glucosyl-2-hydroxycinnamate => cis-2-Hydroxycinnamate. cis-beta-D-Glucosyl-2-hydroxycinnamate + H2O <=> cis-2-Hydroxycinnamate + D-Glucose (R04998, EC 3.2.1.21). Catalysed by beta-glucosidase: M943_01010.

Name of this pathway: Biosynthesis of various plant secondary metabolites - Mycobacterium tuberculosis EAI5
KEGG pathway mtx00999
Class: Metabolism > Biosynthesis of other secondary metabolites
